A KEGG organism pathway
Organism: Erysipelothrix sp. Poltava (Prokaryotes > Bacteria > other Bacillota > Erysipelothrix)
Projected from a reference pathway through KEGG orthologs, so not all of it need apply to this organism.
Only part of this genome's gene assignments is listed here.

Reactions:
  Fumarate <=> (S)-Malate. (S)-Malate <=> Fumarate + H2O (R01082, EC 4.2.1.2). Catalysed by fumarate hydratase, class II: MX850_01360.
  Acetoacetyl-CoA <=> Acetyl-CoA. 2 Acetyl-CoA <=> CoA + Acetoacetyl-CoA (R00238, EC 2.3.1.9). Catalysed by acetyl-CoA C-acetyltransferase: MX850_07455.
  D-Xylulose 5-phosphate <=> D-Ribulose 5-phosphate. D-Ribulose 5-phosphate <=> D-Xylulose 5-phosphate (R01529, EC 5.1.3.1). Catalysed by ribulose-phosphate 3-epimerase: MX850_03605.
  alpha-D-Glucose => alpha-D-Glucose 6-phosphate. ATP + alpha-D-Glucose <=> ADP + alpha-D-Glucose 6-phosphate (R01786, EC 2.7.1.2). Catalysed by glucokinase: MX850_03480, MX850_05080.
  D-Fructose 6-phosphate => D-Fructose 1,6-bisphosphate. ATP + D-Fructose 6-phosphate <=> ADP + D-Fructose 1,6-bisphosphate (R00756, EC 2.7.1.11). Catalysed by ATP-dependent phosphofructokinase / diphosphate-dependent phosphofructokinase: MX850_03785.
  Phosphoenolpyruvate => Pyruvate. ATP + Pyruvate <=> ADP + Phosphoenolpyruvate (R00200, EC 2.7.1.40). Catalysed by pyruvate kinase: pyk (MX850_03485).
  Glycine => Ammonia. Glycine + Tetrahydrofolate + NAD+ <=> 5,10-Methylenetetrahydrofolate + Ammonia + CO2 + NADH + H+ (R01221, EC 1.4.1.27). Catalysed by dihydrolipoyl dehydrogenase: lpdA (MX850_11865).
  2-Dehydro-3-deoxy-6-phospho-D-gluconate <=> D-Glyceraldehyde 3-phosphate + Pyruvate (R05605, EC 4.1.2.14). Catalysed by 2-dehydro-3-deoxyphosphogluconate aldolase / (4S)-4-hydroxy-2-oxoglutarate aldolase: eda (MX850_10420).
  Dihydrolipoylprotein => Lipoylprotein. Dihydrolipoylprotein + NAD+ <=> Lipoylprotein + NADH + H+ (R03815, EC 1.8.1.4). Catalysed by dihydrolipoyl dehydrogenase: lpdA.
  L-Serine => O-Acetyl-L-serine. L-Serine + Acetyl-CoA <=> O-Acetyl-L-serine + CoA (R00586, EC 2.3.1.30). Catalysed by serine O-acetyltransferase: MX850_11740.
  D-Ribose 5-phosphate <=> 5-Phospho-alpha-D-ribose 1-diphosphate. ATP + D-Ribose 5-phosphate <=> AMP + 5-Phospho-alpha-D-ribose 1-diphosphate (R01049, EC 2.7.6.1). Catalysed by ribose-phosphate pyrophosphokinase: MX850_07340.
  Pyruvate => Acetyl-CoA. Pyruvate + CoA + NAD+ <=> Acetyl-CoA + CO2 + NADH + H+ (R00209, EC 1.2.1.104). Catalysed by pyruvate dehydrogenase E1 component subunit alpha: MX850_09095; dihydrolipoyl dehydrogenase: lpdA.
  2-Oxoglutarate => Succinyl-CoA. 2-Oxoglutarate + CoA + NAD+ <=> Succinyl-CoA + CO2 + NADH + H+ (R08549, EC 1.2.1.105). Catalysed by dihydrolipoyl dehydrogenase: lpdA.
  L-Serine => Ammonia + Pyruvate. L-Serine <=> Pyruvate + Ammonia (R00220, EC 4.3.1.17). Catalysed by L-serine dehydratase: sdaAB (MX850_09840).

This pathway is Carbon metabolism - Erysipelothrix sp. Poltava.
KEGG pathway erv01200
Class: Pathway map

Carbon metabolism is the most basic aspect of life. This map presents an overall view of central carbon metabolism, where the number of carbons is shown for each compound denoted by a circle, excluding a cofactor (CoA, CoM, THF, or THMPT) that is replaced by an asterisk. The map contains carbon utilization pathways of glycolysis (map00010), pentose phosphate pathway (map00030), and citrate cycle (map00020), and six known carbon fixation pathways (map00710 and map00720) as well as some pathways of methane metabolism (map00680). The six carbon fixation pathways are: (1) reductive pentose phosphate cycle (Calvin cycle) in plants and cyanobacteria that perform oxygenic photosynthesis, (2) reductive citrate cycle in photosynthetic green sulfur bacteria and some chemolithoautotrophs, (3) 3-hydroxypropionate bi-cycle in photosynthetic green nonsulfur bacteria, two variants of 4-hydroxybutyrate pathways in Crenarchaeota called (4) hydroxypropionate-hydroxybutyrate cycle and (5) dicarboxylate-hydroxybutyrate cycle, and (6) reductive acetyl-CoA pathway in methanogenic bacteria.

Modules complete in this genome:
  PRPP biosynthesis, ribose-5P => PRPP (M00005)
